Cardiolipin Biosynthesis CL(18:1(11Z)/16:0/18:1(9Z)/16:1(9Z)) (SMP0093897, PW094918)

Organism: Rattus norvegicus
Category: Metabolite Pathway / Metabolic

Summary
Cardiolipin (CL) is an important component of the inner mitochondrial membrane where it constitutes about 20% of the total lipid composition. It is essential for the optimal function of numerous enzymes that are involved in mitochondrial energy metabolism (Wikipedia). Cardiolipin biosynthesis occurs mainly in the mitochondria, but there also exists an alternative synthesis route for CDP-diacylglycerol that takes place in the endoplasmic reticulum. This second route may supplement this pathway. All membrane-localized enzymes are coloured dark green in the image. First, dihydroxyacetone phosphate (or glycerone phosphate) from glycolysis is used by the cytosolic enzyme glycerol-3-phosphate dehydrogenase [NAD(+)] to synthesize sn-glycerol 3-phosphate. Second, the mitochondrial outer membrane enzyme glycerol-3-phosphate acyltransferase esterifies an acyl-group to the sn-1 position of sn-glycerol 3-phosphate to form 1-acyl-sn-glycerol 3-phosphate (lysophosphatidic acid or LPA). Third, the enzyme 1-acyl-sn-glycerol-3-phosphate acyltransferase converts LPA into phosphatidic acid (PA or 1,2-diacyl-sn-glycerol 3-phosphate) by esterifying an acyl-group to the sn-2 position of the glycerol backbone. PA is then transferred to the inner mitochondrial membrane to continue cardiolipin synthesis. Fourth, magnesium-dependent phosphatidate cytidylyltransferase catalyzes the conversion of PA into CDP-diacylglycerol. Fifth, CDP-diacylglycerol--glycerol-3-phosphate 3-phosphatidyltransferase synthesizes phosphatidylglycerophosphate (PGP). Sixth, phosphatidylglycerophosphatase and protein-tyrosine phosphatase dephosphorylates PGP to form phosphatidylglycerol (PG). Last, cardiolipin synthase catalyzes the synthesis of cardiolipin by transferring a phosphatidyl group from a second CDP-diacylglycerol to PG. It requires a divalent metal cation cofactor.

Reactions
1. NADH + Dihydroxyacetone phosphate + Hydrogen Ion => NAD + Glycerol 3-phosphate; catalysed by Glycerol-3-phosphate dehydrogenase [NAD(+)], cytoplasmic (Gpd1l)
2. Glycerol 3-phosphate + cis-Vaccenoyl-CoA => Coenzyme A + LPA(18:1(11Z)/0:0); catalysed by Glycerol-3-phosphate acyltransferase 2, mitochondrial (Gpat2)
3. Palmityl-CoA + LPA(18:1(11Z)/0:0) => Coenzyme A + PA(18:1(11Z)/16:0); catalysed by 1-acylglycerol-3-phosphate O-acyltransferase 1
4. Transport: PA(18:1(11Z)/16:0) [Mitochondrial Outer Membrane] => PA(18:1(11Z)/16:0) [Mitochondrial Inner Membrane]
5. Cytidine triphosphate + PA(18:1(11Z)/16:0) => CDP-DG(18:1(11Z)/16:0) + Pyrophosphate; catalysed by Phosphatidate cytidylyltransferase (Cds2); EC 2.7.7.41
6. CDP-DG(18:1(11Z)/16:0) + Glycerol 3-phosphate => Cytidine monophosphate + PGP(18:1(11Z)/16:0); catalysed by CDP-diacylglycerol--glycerol-3-phosphate 3-phosphatidyltransferase (Pgs1); EC 2.7.8.5
7. Water + PGP(18:1(11Z)/16:0) => PG(18:1(11Z)/16:0) + Phosphate; catalysed by Phosphatidylglycerophosphatase and protein-tyrosine phosphatase 1 (Ptpmt1)
8. PG(18:1(11Z)/16:0) + CDP-DG(18:1(9Z)/16:1(9Z)) => Cytidine monophosphate + CL(18:1(11Z)/16:0/18:1(9Z)/16:1(9Z)); catalysed by Cardiolipin synthase (CMP-forming) (Crls1)

Linked pathways
Glycolysis via Dihydroxyacetone phosphate

Proteins
Phosphatidate cytidylyltransferase (Cds2, G3V8W2); Phosphatidylglycerophosphatase and protein-tyrosine phosphatase 1 (Ptpmt1, G3V7B6); CDP-diacylglycerol--glycerol-3-phosphate 3-phosphatidyltransferase (Pgs1, D4A5W8); Cardiolipin synthase (CMP-forming) (Crls1, Q5U2V5); Glycerol-3-phosphate dehydrogenase [NAD(+)] (Gpd1l, D3ZAP9); Glycerol-3-phosphate acyltransferase 2, mitochondrial (Gpat2, D3ZI76); 1-acylglycerol-3-phosphate O-acyltransferase 1

Metabolites
CDP-DG(18:1(11Z)/16:0); CDP-DG(18:1(9Z)/16:1(9Z)); CL(18:1(11Z)/16:0/18:1(9Z)/16:1(9Z)); Coenzyme A; Cytidine monophosphate; Cytidine triphosphate; Dihydroxyacetone phosphate; Glycerol 3-phosphate; Hydrogen Ion; LPA(18:1(11Z)/0:0); NAD; NADH; PA(18:1(11Z)/16:0); PG(18:1(11Z)/16:0); PGP(18:1(11Z)/16:0); Palmityl-CoA; Phosphate; Pyrophosphate; Water; cis-Vaccenoyl-CoA

References
PMID 15057822, PMID 22673903, PMID 15489334, PMID 15632090